# Mycolic acid biosynthesis - Polynucleobacter sp. SHI8
KEGG pathway poln00074
Organism: Polynucleobacter sp. SHI8 (Prokaryotes > Bacteria > Betaproteobacteria > Polynucleobacter)
Genes are placed on KEGG's reference pathway by orthology. The organism may not use every step.
Only part of this genome's gene assignments is listed here.
Class: Metabolism > Lipid metabolism

[Reactions]
  Malonyl-CoA + Acyl-carrier protein => Malonyl-[acyl-carrier protein]. Malonyl-CoA + Acyl-carrier protein <=> CoA + Malonyl-[acyl-carrier protein] (R01626, EC 2.3.1.39). Catalysed by [acyl-carrier-protein] S-malonyltransferase: fabD-1 (PSHI8_14450).
  Apo-[acyl-carrier protein] => Acyl-carrier protein. CoA + Apo-[acyl-carrier protein] <=> Adenosine 3',5'-bisphosphate + Acyl-carrier protein (R01625, EC 2.7.8.7). Catalysed by holo-[acyl-carrier protein] synthase: acpS (PSHI8_14340).
